One subsystem of Path2Models BMID000000140513, a genome-scale metabolic model of Sus scrofa: 3 reactions and 2 genes.
The model assigns no subsystems; reactions are grouped by the KEGG pathway of their KEGG reaction, so a group may be only a fragment of its pathway. Arrows are two-way because the pipeline did not curate directions.

reaction | equation | compartment | EC | gene rule | PMID
farnesyl-diphosphate:farnesyl-diphosphate farnesyltransferase | 2 Farnesyl diphosphate <-> diphosphate(3-) + presqualene diphosphate | intracellular | 2.5.1.-, 2.5.1.103, 2.5.1.21, 2.5.1.96 | FDFT1 | -
presqualene-diphosphate diphosphate-lyase (reducing, squalene-forming) | H(+) + presqualene diphosphate + NADPH <-> diphosphate(3-) + squalene + NADP(+) | intracellular | 1.3.1.-, 1.3.1.96, 2.5.1.21 | FDFT1 | -
squalene,NADPH:oxygen oxidoreductase (2,3-epoxidizing) | H(+) + squalene + dioxygen + NADPH <-> (S)-2,3-epoxysqualene + H2O + NADP(+) | intracellular | 1.14.13.132, 1.14.99.7 | SQLE | -

Genes: FDFT1, SQLE

Subsystem: Sesquiterpenoid and triterpenoid biosynthesis